Alcanivorax-pacificus (paromita98/RECONSTRUCTION-OF-GENOME-SCALE-METABOLIC-MODEL): 4-coumarate degradation (anaerobic)
Organism: Isoalcanivorax pacificus
9 reactions and 3 genes.

- ATP + CoA + 4-Hydroxybenzoate => PPi + AMP + 4-Hydroxybenzoyl-CoA in the cytosol. 4-Hydroxybenzoate:CoA ligase (AMP-forming) (EC 6.2.1.27), no gene assigned.
- ATP + CoA + 4-Coumarate => PPi + H+ + AMP + 4-Coumaroyl-CoA in the cytosol. 4-Coumarate:CoA ligase (AMP-forming) (EC 6.2.1.12), no gene assigned.
- ATP + CoA + Caffeate => PPi + H+ + AMP + Caffeoyl-CoA in the cytosol. Caffeate:CoA ligase (AMP-forming) (EC 6.2.1.12), no gene assigned.
- ATP + CoA + Ferulate => PPi + H+ + AMP + Feruloyl-CoA in the cytosol. Ferulate:CoA ligase (AMP-forming) (EC 6.2.1.34), encoded by NZ_CP004387_1_1498127_1499629 or NZ_CP004387_1_2578865_2577330.
- ATP + CoA + Sinapate => PPi + H+ + AMP + Sinapoyl-CoA in the cytosol. Sinapate:CoA ligase (AMP-forming) (EC 6.2.1.12), no gene assigned.
- ATP + CoA + (E)-Cinnamate => PPi + H+ + AMP + Cinnamoyl-CoA in the cytosol. trans-Cinnamate:CoA ligase (AMP-forming) (EC 6.2.1.12), no gene assigned.
- H2O + NAD + Vanillin => 2 H+ + NADH + Vanillate in the cytosol. vanillin:NAD oxidoreductase (EC 1.2.1.67), encoded by NZ_CP004387_1_773321_771864.
- ATP + CoA + 5-Hydroxyferulate => PPi + AMP + 5-Hydroxyferuloyl-CoA in the cytosol. 4-coumarate:CoA ligase (AMP-forming) (EC 6.2.1.12), no gene assigned.
- H2O + NAD + Protocatechualdehyde <=> H+ + NADH + Protocatechuate in the cytosol. Vanillin: NAD oxidoreductase (34dhbald) (EC 1.2.1.67), encoded by NZ_CP004387_1_773321_771864.